Pentose and glucuronate interconversions in Parabacteroides merdae ATCC 43184
Subsystem of AGORA 1.03 Parabacteroides merdae ATCC 43184, a genome-scale metabolic model of Parabacteroides merdae ATCC 43184. It holds 13 reactions and 18 genes.

reaction | equation | compartment | EC | gene rule | PMID
A5PISO: arabinose-5-phosphate isomerase | D-ribulose 5-phosphate(2-) <=> D-Arabinose 5-phosphate | cytosol | 5.3.1.13 | 411477.4.peg.243 | -
ABTOXy: L-arabinitol:NADP oxidoreductase | L-arabinitol + NADP+ <=> L-arabinose + H+ + NADPH | cytosol | - | 411477.4.peg.3533 | -
ALTRH: altronate hydrolase | D-Altronate => 2-Dehydro-3-deoxy-D-gluconate + H2O | cytosol | 4.2.1.7 | 411477.4.peg.222 | -
DDGLK: 2-dehydro-3-deoxygluconokinase | 2-Dehydro-3-deoxy-D-gluconate + ATP => 2-Dehydro-3-deoxy-D-gluconate 6-phosphate + ADP + H+ | cytosol | 2.7.1.178, 2.7.1.45 | 411477.4.peg.163 | -
GUI1: glucuronate isomerase (D-glucuronate) | D-glucuronate <=> D-Fructuronate | cytosol | 5.3.1.12 | 411477.4.peg.165 | -
MANAO: Mannonate oxidoreductase | D-Mannonate + NAD+ <=> D-Fructuronate + H+ + NADH | cytosol | 1.1.1.57 | 411477.4.peg.3142 | -
GUI2: glucuronate isomerase (D-galacturonate) | D-Galacturonate <=> D-Tagaturonate | cytosol | 5.3.1.12 | 411477.4.peg.165 | -
TAGURr: tagaturonate reductase | D-Altronate + NAD+ <=> H+ + NADH + D-Tagaturonate | cytosol | 1.1.1.58 | 411477.4.peg.221 | -
MNNH: D-mannonate hydrolyase | D-Mannonate => 2-Dehydro-3-deoxy-D-gluconate + H2O | cytosol | 4.2.1.8 | 411477.4.peg.3141 | -
RB5PE: L-ribulose-5-phosphate 3-epimerase | L-Ribulose 5-phosphate <=> L-Xylulose 5-phosphate | cytosol | - | 411477.4.peg.2290 | -
RMK2: Rhamnulokinase | ATP + L-xylulose <=> ADP + H+ + L-Xylulose 1-phosphate | cytosol | - | 411477.4.peg.2002 and 411477.4.peg.2003 | -
UDPGDr: UDPglucoseNAD+ oxidoreductase | H2O + 2 NAD+ + UDPglucose <=> 3 H+ + 2 NADH + UDP-D-glucuronate | cytosol | - | 411477.4.peg.1441 or 411477.4.peg.2052 or 411477.4.peg.2762 or 411477.4.peg.577 or 411477.4.peg.927 or 411477.4.peg.936 | -
XYLI1: xylose isomerase | aldehydo-D-xylose <=> D-xylulose | cytosol | 5.3.1.5 | 411477.4.peg.829 | -

Genes: 411477.4.peg.243, 411477.4.peg.3533, 411477.4.peg.222, 411477.4.peg.163, 411477.4.peg.165, 411477.4.peg.3142, 411477.4.peg.3141, 411477.4.peg.2290, 411477.4.peg.2002, 411477.4.peg.2003, 411477.4.peg.221, 411477.4.peg.1441, 411477.4.peg.2052, 411477.4.peg.2762, 411477.4.peg.577, 411477.4.peg.927, 411477.4.peg.936, 411477.4.peg.829